One subsystem of Streptococcus_37 (cgj-tang/MAMBO_MCMC_run), a genome-scale metabolic model of an organism or community that the file does not name: 17 reactions and 19 genes.
The model file names no subsystems; reactions are grouped by the subsystem or pathway that their identifiers have in BiGG, VMH, KEGG or MetaCyc, so a group may be only a fragment of its pathway.

1. 2-Phospho-D-glycerate hydro-lyase, EC 4.2.1.11
   2-Phospho-D-glycerate <-> H2O + Phosphoenolpyruvate  (cytosol_0)
   Genes: kb|g.3258.peg.1646

2. ATP:pyruvate O2-phosphotransferase, EC 2.7.1.40
   ATP + Pyruvate <-> ADP + Phosphoenolpyruvate  (cytosol_0)
   Genes: kb|g.3258.peg.930

3. Arbutin 6-phosphate glucohydrolase, EC 3.2.1.86
   H2O + Arbutin-6P -> Quinol + beta-D-Glucose 6-phosphate  (cytosol_0)
   Genes: kb|g.3258.peg.1449

4. beta-D-Glucose 6-phosphate ketol-isomerase, EC 5.3.1.9
   beta-D-Glucose 6-phosphate <-> D-fructose-6-phosphate  (cytosol_0)
   Genes: kb|g.3258.peg.264

5. ATP:D-glucose 6-phosphotransferase, EC 2.7.1.1, 2.7.1.2
   ATP + beta-D-Glucose <-> ADP + beta-D-Glucose 6-phosphate  (cytosol_0)
   Genes: kb|g.3258.peg.1939

6. alpha-D-Glucose 6-phosphate ketol-isomerase, EC 5.1.3.15, 5.3.1.9
   D-glucose-6-phosphate <-> beta-D-Glucose 6-phosphate  (cytosol_0)
   Genes: kb|g.3258.peg.264

7. alpha-D-Glucose 1-phosphate 1,6-phosphomutase, EC 5.4.2.2, 5.4.2.5
   Glucose-1-phosphate <-> D-glucose-6-phosphate  (cytosol_0)
   Genes: kb|g.3258.peg.1796

8. alpha-D-Glucose 1-epimerase, EC 5.1.3.3
   D-Glucose <-> beta-D-Glucose  (cytosol_0)
   Genes: kb|g.3258.peg.1070

9. (S)-Lactate:NAD+ oxidoreductase, EC 1.1.1.27
   NAD + L-Lactate <-> NADH + Pyruvate + H+  (cytosol_0)
   Genes: (kb|g.3258.peg.1499) or (kb|g.3258.peg.208)

10. pyruvate:thiamin diphosphate acetaldehydetransferase, EC 1.2.4.1, 2.2.1.6, 4.1.1.1
   Pyruvate + TPP + H+ -> CO2 + 2-Hydroxyethyl-ThPP  (cytosol_0)
   Genes: (kb|g.3258.peg.595) and (kb|g.3258.peg.396)

11. D-Glyceraldehyde-3-phosphate:NAD+ oxidoreductase(phosphorylating), EC 1.2.1.12, 1.2.1.59
   NAD + Phosphate + Glyceraldehyde3-phosphate <-> NADH + 1,3-Bisphospho-D-glycerate  (cytosol_0)
   Genes: kb|g.3258.peg.1333

12. ATP:3-phospho-D-glycerate 1-phosphotransferase, EC 2.7.2.3
   ATP + H+ + 3-Phosphoglycerate <-> ADP + 1,3-Bisphospho-D-glycerate  (cytosol_0)
   Genes: kb|g.3258.peg.1388

13. Ethanol:NAD+ oxidoreductase, EC 1.1.1.1, 1.1.1.71
   NAD + Ethanol <-> NADH + H+ + Acetaldehyde  (cytosol_0)
   Genes: (kb|g.3258.peg.299) or (kb|g.3258.peg.618) or (kb|g.3258.peg.1032)

14. acetyl-CoA:enzyme N6-(dihydrolipoyl)lysine S-acetyltransferase, EC 2.3.1.12
   Acetyl-CoA + Dihydrolipoamide <-> CoA + S-Acetyldihydrolipoamide  (cytosol_0)
   Genes: kb|g.3258.peg.1781

15. Salicin 6-phosphate glucohydrolase, EC 3.2.1.86
   H2O + Salicin-6P -> beta-D-Glucose 6-phosphate + Saligenin  (cytosol_0)
   Genes: kb|g.3258.peg.1449

16. 2-Phospho-D-glycerate 2,3-phosphomutase, EC 5.4.2.1, 5.4.2.11, 5.4.2.12
   2-Phospho-D-glycerate <-> 3-Phosphoglycerate  (cytosol_0)
   Genes: kb|g.3258.peg.346

17. D-Glyceraldehyde-3-phosphate ketol-isomerase, EC 5.3.1.1
   Glyceraldehyde3-phosphate <-> Glycerone-phosphate  (cytosol_0)
   Genes: kb|g.3258.peg.1374

Subsystem: Glycolysis / Gluconeogenesis